Acyl-CoA hydrolysis in an organism or community that the file does not name
Subsystem of RECON4_modified (SysBioChalmers/EnzymeConstrained_humanModels), a genome-scale metabolic model of an organism or community that the file does not name. It holds 64 reactions and 9 genes.

reaction | equation | compartment | EC | gene rule | PMID
HMR_0154 | H2O + propanoyl-CoA -> CoA + propanoate | cytosol | 3.1.2.2 | ACOT7 or ACOT2 or ACOT9 or BAAT or ACOT4 or ACOT1 or ACOT6 or ENSG00000205794 | -
HMR_0189 | H2O + lauroyl-CoA -> CoA + lauric acid | cytosol | 3.1.2.2 | ACOT7 or ACOT2 or BAAT or ACOT4 or ACOT1 or ACOT6 or ENSG00000205794 | -
HMR_0193: Palmitoyl Coenzyme A Hydrolase | H2O + tridecanoyl-CoA -> CoA + tridecylic acid | cytosol | 3.1.2.2 | ACOT7 or ACOT2 or BAAT or ACOT4 or ACOT1 or ACOT6 or ENSG00000205794 | -
HMR_0197 | H2O + myristoyl-CoA -> CoA + myristic acid | cytosol | 3.1.2.2 | ACOT7 or ACOT2 or BAAT or ACOT4 or ACOT1 or ACOT6 or ENSG00000205794 | -
HMR_0201: Palmitoyl Coenzyme A Hydrolase | (9E)-tetradecenoyl-CoA + H2O -> (9E)-tetradecenoic acid + CoA | cytosol | 3.1.2.2 | ACOT7 or ACOT2 or BAAT or ACOT4 or ACOT1 or ACOT6 or ENSG00000205794 | -
HMR_0206: Palmitoyl Coenzyme A Hydrolase | (7Z)-tetradecenoyl-CoA + H2O -> (7Z)-tetradecenoic acid + CoA | cytosol | 3.1.2.2 | ACOT7 or ACOT2 or BAAT or ACOT4 or ACOT1 or ACOT6 or ENSG00000205794 | -
HMR_0210: Palmitoyl Coenzyme A Hydrolase | 5-tetradecenoyl-CoA + H2O -> CoA + physeteric acid | cytosol | 3.1.2.2 | ACOT7 or ACOT2 or BAAT or ACOT4 or ACOT1 or ACOT6 or ENSG00000205794 | -
HMR_0214: Palmitoyl Coenzyme A Hydrolase | H2O + pentadecanoyl-CoA -> CoA + pentadecylic acid | cytosol | 3.1.2.2 | ACOT7 or ACOT2 or BAAT or ACOT4 or ACOT1 or ACOT6 or ENSG00000205794 | -
HMR_0223 | H2O + palmitoyl-CoA -> CoA + palmitate | cytosol | 3.1.2.2 | ACOT7 or ACOT2 or BAAT or ACOT4 or ACOT1 or ACOT6 or ENSG00000205794 | -
HMR_0230 | H2O + palmitoleoyl-CoA -> CoA + palmitolate | cytosol | 3.1.2.2 | ACOT7 or ACOT2 or BAAT or ACOT4 or ACOT1 or ACOT6 or ENSG00000205794 | -
HMR_0234: Palmitoyl Coenzyme A Hydrolase | 7-hexadecenoyl-CoA + H2O -> 7-palmitoleic acid + CoA | cytosol | 3.1.2.2 | ACOT7 or ACOT2 or BAAT or ACOT4 or ACOT1 or ACOT6 or ENSG00000205794 | -
HMR_0238: Palmitoyl Coenzyme A Hydrolase | H2O + heptadecanoyl-CoA -> CoA + margaric acid | cytosol | 3.1.2.2 | ACOT7 or ACOT2 or BAAT or ACOT4 or ACOT1 or ACOT6 or ENSG00000205794 | -
HMR_0242: Palmitoyl Coenzyme A Hydrolase | (10Z)-heptadecenoyl-CoA + H2O -> (10Z)-heptadecenoic acid + CoA | cytosol | 3.1.2.2 | ACOT7 or ACOT2 or BAAT or ACOT4 or ACOT1 or ACOT6 or ENSG00000205794 | -
HMR_0246: Palmitoyl Coenzyme A Hydrolase | 9-heptadecenoyl-CoA + H2O -> 9-heptadecylenic acid + CoA | cytosol | 3.1.2.2 | ACOT7 or ACOT2 or BAAT or ACOT4 or ACOT1 or ACOT6 or ENSG00000205794 | -
HMR_0250 | H2O + stearoyl-CoA -> CoA + stearate | cytosol | 3.1.2.2 | ACOT7 or ACOT2 or BAAT or ACOT4 or ACOT1 or ACOT6 or ENSG00000205794 | -
HMR_0256: Palmitoyl Coenzyme A Hydrolase | (13Z)-octadecenoyl-CoA + H2O -> (13Z)-octadecenoic acid + CoA | cytosol | 3.1.2.2 | ACOT7 or ACOT2 or BAAT or ACOT4 or ACOT1 or ACOT6 or ENSG00000205794 | -
HMR_0260: Palmitoyl Coenzyme A Hydrolase | cis-vaccenoyl-CoA + H2O -> cis-vaccenic acid + CoA | cytosol | 3.1.2.2 | ACOT7 or ACOT2 or BAAT or ACOT4 or ACOT1 or ACOT6 or ENSG00000205794 | -
HMR_0264 | H2O + oleoyl-CoA -> CoA + oleate | cytosol | 3.1.2.2 | ACOT7 or ACOT2 or BAAT or ACOT4 or ACOT1 or ACOT6 or ENSG00000205794 | -
HMR_0268: Palmitoyl Coenzyme A Hydrolase | (9E)-octadecenoyl-CoA + H2O -> CoA + elaidate | cytosol | 3.1.2.2 | ACOT7 or ACOT2 or BAAT or ACOT4 or ACOT1 or ACOT6 or ENSG00000205794 | -
HMR_0272: Palmitoyl Coenzyme A Hydrolase | (7Z)-octadecenoyl-CoA + H2O -> (7Z)-octadecenoic acid + CoA | cytosol | 3.1.2.2 | ACOT7 or ACOT2 or BAAT or ACOT4 or ACOT1 or ACOT6 or ENSG00000205794 | -
HMR_0276: Palmitoyl Coenzyme A Hydrolase | (6Z,9Z)-octadecadienoyl-CoA + H2O -> (6Z,9Z)-octadecadienoic acid + CoA | cytosol | 3.1.2.2 | ACOT7 or ACOT2 or BAAT or ACOT4 or ACOT1 or ACOT6 or ENSG00000205794 | -
HMR_0280: Palmitoyl Coenzyme A Hydrolase | H2O + nonadecanoyl-CoA -> CoA + nonadecylic acid | cytosol | 3.1.2.2 | ACOT7 or ACOT2 or BAAT or ACOT4 or ACOT1 or ACOT6 or ENSG00000205794 | -
HMR_0284 | eicosanoyl-CoA + H2O -> CoA + eicosanoate | cytosol | 3.1.2.2 | ACOT7 or ACOT2 or BAAT or ACOT4 or ACOT1 or ACOT6 or ENSG00000205794 | -
HMR_0290: Palmitoyl Coenzyme A Hydrolase | (13Z)-eicosenoyl-CoA + H2O -> (13Z)-eicosenoic acid + CoA | cytosol | 3.1.2.2 | ACOT7 or ACOT2 or BAAT or ACOT4 or ACOT1 or ACOT6 or ENSG00000205794 | -
HMR_0294 | (11Z)-eicosenoyl-CoA + H2O -> cis-gondoic acid + CoA | cytosol | 3.1.2.2 | ACOT7 or ACOT2 or BAAT or ACOT4 or ACOT1 or ACOT6 or ENSG00000205794 | -
HMR_0298: Palmitoyl Coenzyme A Hydrolase | 9-eicosenoyl-CoA + H2O -> 9-eicosenoic acid + CoA | cytosol | 3.1.2.2 | ACOT7 or ACOT2 or BAAT or ACOT4 or ACOT1 or ACOT6 or ENSG00000205794 | -
HMR_0302: Palmitoyl Coenzyme A Hydrolase | (8Z,11Z)-eicosadienoyl-CoA + H2O -> 8,11-eicosadienoic acid + CoA | cytosol | 3.1.2.2 | ACOT7 or ACOT2 or BAAT or ACOT4 or ACOT1 or ACOT6 or ENSG00000205794 | -
HMR_0306: Palmitoyl Coenzyme A Hydrolase | (5Z,8Z,11Z)-eicosatrienoyl-CoA + H2O -> CoA + mead acid | cytosol | 3.1.2.2 | ACOT7 or ACOT2 or BAAT or ACOT4 or ACOT1 or ACOT6 or ENSG00000205794 | -
HMR_0310: Palmitoyl Coenzyme A Hydrolase | H2O + heneicosanoyl-CoA -> CoA + henicosanoic acid | cytosol | 3.1.2.2 | ACOT7 or ACOT2 or BAAT or ACOT4 or ACOT1 or ACOT6 or ENSG00000205794 | -
HMR_0314 | docosanoyl-CoA + H2O -> behenic acid + CoA | cytosol | 3.1.2.2 | ACOT7 or ACOT2 or BAAT or ACOT4 or ACOT1 or ACOT6 or ENSG00000205794 | -
HMR_0320 | (13Z)-docosenoyl-CoA + H2O -> cis-erucic acid + CoA | cytosol | 3.1.2.2 | ACOT7 or ACOT2 or BAAT or ACOT4 or ACOT1 or ACOT6 or ENSG00000205794 | -
HMR_0324: Palmitoyl Coenzyme A Hydrolase | (11Z)-docosenoyl-CoA + H2O -> cis-cetoleic acid + CoA | cytosol | 3.1.2.2 | ACOT7 or ACOT2 or BAAT or ACOT4 or ACOT1 or ACOT6 or ENSG00000205794 | -
HMR_0328: Palmitoyl Coenzyme A Hydrolase | H2O + tricosanoyl-CoA -> CoA + tricosanoic acid | cytosol | 3.1.2.2 | ACOT7 or ACOT2 or BAAT or ACOT4 or ACOT1 or ACOT6 or ENSG00000205794 | -
HMR_0332 | H2O + tetracosanoyl-CoA -> CoA + lignocerate | cytosol | 3.1.2.2 | ACOT7 or ACOT2 or BAAT or ACOT4 or ACOT1 or ACOT6 or ENSG00000205794 | -
HMR_0338 | (15Z)-tetracosenoyl-CoA + H2O -> CoA + nervonic acid | cytosol | 3.1.2.2 | ACOT7 or ACOT2 or BAAT or ACOT4 or ACOT1 or ACOT6 or ENSG00000205794 | -
HMR_0342 | H2O + hexacosanoyl-CoA -> cerotic acid + CoA | cytosol | 3.1.2.2 | ACOT7 or ACOT2 or BAAT or ACOT4 or ACOT1 or ACOT6 or ENSG00000205794 | -
HMR_0346: Palmitoyl Coenzyme A Hydrolase | H2O + hexacosenoyl-CoA -> CoA + ximenic acid | cytosol | 3.1.2.2 | ACOT7 or ACOT2 or BAAT or ACOT4 or ACOT1 or ACOT6 or ENSG00000205794 | -
HMR_0350 | H2O + linolenoyl-CoA -> CoA + linolenate | cytosol | 3.1.2.2 | ACOT7 or ACOT2 or BAAT or ACOT4 or ACOT1 or ACOT6 or ENSG00000205794 | -
HMR_0354: Palmitoyl Coenzyme A Hydrolase | (6Z,9Z,12Z,15Z)-octadecatetraenoyl-CoA + H2O -> CoA + stearidonic acid | cytosol | 3.1.2.2 | ACOT7 or ACOT2 or BAAT or ACOT4 or ACOT1 or ACOT6 or ENSG00000205794 | -
HMR_0358: Palmitoyl Coenzyme A Hydrolase | (8Z,11Z,14Z,17Z)-eicosatetraenoyl-CoA + H2O -> CoA + omega-3-arachidonic acid | cytosol | 3.1.2.2 | ACOT7 or ACOT2 or BAAT or ACOT4 or ACOT1 or ACOT6 or ENSG00000205794 | -
HMR_0362: Palmitoyl Coenzyme A Hydrolase | (5Z,8Z,11Z,14Z,17Z)-eicosapentaenoyl-CoA + H2O -> CoA + EPA | cytosol | 3.1.2.2 | ACOT7 or ACOT2 or BAAT or ACOT4 or ACOT1 or ACOT6 or ENSG00000205794 | -
HMR_0366: Palmitoyl Coenzyme A Hydrolase | (7Z,10Z,13Z,16Z,19Z)-docosapentaenoyl-CoA + H2O -> CoA + DPA | cytosol | 3.1.2.2 | ACOT7 or ACOT2 or BAAT or ACOT4 or ACOT1 or ACOT6 or ENSG00000205794 | -
HMR_0370: Palmitoyl Coenzyme A Hydrolase | (9Z,12Z,15Z,18Z,21Z)-tetracosapentaenoyl-CoA + H2O -> (9Z,12Z,15Z,18Z,21Z)-TPA + CoA | cytosol | 3.1.2.2 | ACOT7 or ACOT2 or BAAT or ACOT4 or ACOT1 or ACOT6 or ENSG00000205794 | -
HMR_0374: Palmitoyl Coenzyme A Hydrolase | (6Z,9Z,12Z,15Z,18Z,21Z)-tetracosahexaenoyl-CoA + H2O -> (6Z,9Z,12Z,15Z,18Z,21Z)-THA + CoA | cytosol | 3.1.2.2 | ACOT7 or ACOT2 or BAAT or ACOT4 or ACOT1 or ACOT6 or ENSG00000205794 | -
HMR_0378: Palmitoyl Coenzyme A Hydrolase | (4Z,7Z,10Z,13Z,16Z,19Z)-docosahexaenoyl-CoA + H2O -> CoA + DHA | cytosol | 3.1.2.2 | ACOT7 or ACOT2 or BAAT or ACOT4 or ACOT1 or ACOT6 or ENSG00000205794 | -
HMR_0382: Palmitoyl Coenzyme A Hydrolase | (11Z,14Z,17Z)-eicosatrienoyl-CoA + H2O -> (11Z,14Z,17Z)-eicosatrienoic acid + CoA | cytosol | 3.1.2.2 | ACOT7 or ACOT2 or BAAT or ACOT4 or ACOT1 or ACOT6 or ENSG00000205794 | -
HMR_0386: Palmitoyl Coenzyme A Hydrolase | 13,16,19-docosatrienoyl-CoA + H2O -> 13,16,19-docosatrienoic acid + CoA | cytosol | 3.1.2.2 | ACOT7 or ACOT2 or BAAT or ACOT4 or ACOT1 or ACOT6 or ENSG00000205794 | -
HMR_0390: Palmitoyl Coenzyme A Hydrolase | 10,13,16,19-docosatetraenoyl-CoA + H2O -> 10,13,16,19-docosatetraenoic acid + CoA | cytosol | 3.1.2.2 | ACOT7 or ACOT2 or BAAT or ACOT4 or ACOT1 or ACOT6 or ENSG00000205794 | -
HMR_0394: Palmitoyl Coenzyme A Hydrolase | 12,15,18,21-tetracosatetraenoyl-CoA + H2O -> 12,15,18,21-tetracosatetraenoic acid + CoA | cytosol | 3.1.2.2 | ACOT7 or ACOT2 or BAAT or ACOT4 or ACOT1 or ACOT6 or ENSG00000205794 | -
HMR_0398 | H2O + linoleoyl-CoA -> CoA + linoleate | cytosol | 3.1.2.2 | ACOT7 or ACOT2 or BAAT or ACOT4 or ACOT1 or ACOT6 or ENSG00000205794 | -
HMR_0402 | gamma-linolenoyl-CoA + H2O -> CoA + gamma-linolenate | cytosol | 3.1.2.2 | ACOT7 or ACOT2 or BAAT or ACOT4 or ACOT1 or ACOT6 or ENSG00000205794 | -
HMR_0406: Palmitoyl Coenzyme A Hydrolase | dihomo-gamma-linolenoyl-CoA + H2O -> CoA + dihomo-gamma-linolenate | cytosol | 3.1.2.2 | ACOT7 or ACOT2 or BAAT or ACOT4 or ACOT1 or ACOT6 or ENSG00000205794 | -
HMR_0410: Palmitoyl Coenzyme A Hydrolase | arachidonyl-CoA + H2O -> arachidonate + CoA | cytosol | 3.1.2.2 | ACOT7 or ACOT2 or BAAT or ACOT4 or ACOT1 or ACOT6 or ENSG00000205794 | -
HMR_0414: Palmitoyl Coenzyme A Hydrolase | (7Z,10Z,13Z,16Z)-docosatetraenoyl-CoA + H2O -> adrenic acid + CoA | cytosol | 3.1.2.2 | ACOT7 or ACOT2 or BAAT or ACOT4 or ACOT1 or ACOT6 or ENSG00000205794 | -
HMR_0418: Palmitoyl Coenzyme A Hydrolase | (9Z,12Z,15Z,18Z)-tetracosatetraenoyl-CoA + H2O -> (9Z,12Z,15Z,18Z)-TTA + CoA | cytosol | 3.1.2.2 | ACOT7 or ACOT2 or BAAT or ACOT4 or ACOT1 or ACOT6 or ENSG00000205794 | -
HMR_0422: Palmitoyl Coenzyme A Hydrolase | (6Z,9Z,12Z,15Z,18Z)-tetracosapentaenoyl-CoA + H2O -> (6Z,9Z,12Z,15Z,18Z)-TPA + CoA | cytosol | 3.1.2.2 | ACOT7 or ACOT2 or BAAT or ACOT4 or ACOT1 or ACOT6 or ENSG00000205794 | -
HMR_0426: Palmitoyl Coenzyme A Hydrolase | (4Z,7Z,10Z,13Z,16Z)-docosapentaenoyl-CoA + H2O -> (4Z,7Z,10Z,13Z,16Z)-DPA + CoA | cytosol | 3.1.2.2 | ACOT7 or ACOT2 or BAAT or ACOT4 or ACOT1 or ACOT6 or ENSG00000205794 | -
HMR_0430: Palmitoyl Coenzyme A Hydrolase | (11Z,14Z)-eicosadienoyl-CoA + H2O -> (11Z,14Z)-eicosadienoic acid + CoA | cytosol | 3.1.2.2 | ACOT7 or ACOT2 or BAAT or ACOT4 or ACOT1 or ACOT6 or ENSG00000205794 | -
HMR_0434: Palmitoyl Coenzyme A Hydrolase | (13Z,16Z)-docosadienoyl-CoA + H2O -> (13Z,16Z)-docosadienoic acid + CoA | cytosol | 3.1.2.2 | ACOT7 or ACOT2 or BAAT or ACOT4 or ACOT1 or ACOT6 or ENSG00000205794 | -
HMR_0438: Palmitoyl Coenzyme A Hydrolase | 10,13,16-docosatrienoyl-CoA + H2O -> 10,13,16-docosatriynoic acid + CoA | cytosol | 3.1.2.2 | ACOT7 or ACOT2 or BAAT or ACOT4 or ACOT1 or ACOT6 or ENSG00000205794 | -
HMR_3009 | H2O + propanoyl-CoA -> CoA + propanoate | peroxisome | 3.1.2.2 | ACOT7 or ACOT2 or BAAT or ACOT4 or ACOT1 or ACOT6 or ENSG00000205794 | -
HMR_3475: Choloyl Coenzyme A Hydrolase | acetyl-CoA + H2O -> acetate + CoA | peroxisome | 3.1.2.27 | ACOT8 | -
HMR_3476 | formyl-CoA + H2O -> CoA + formate | peroxisome | - | - | -
HMR_3477 | formyl-CoA + H2O -> CoA + formate | cytosol | - | - | -